De Novo Triacylglycerol Biosynthesis TG(a-25:0/22:0/13:0) (SMP0039056, PW039960)

Organism: Homo sapiens
Category: Metabolic

Description
A triglyceride (TG, triacylglycerol, TAG, or triacylglyceride) is an ester derived from glycerol and three fatty acids. Triglycerides are the main constituents of body fat in humans and other animals, as well as vegetable fat. They are also present in the blood to enable the bidirectional transference of adipose fat and blood glucose from the liver, and are a major component of human skin oils. (Wikipedia) De novo biosynthesis of triglycerides is also known as the phosphatidic acid pathway, and it is mainly associated with the liver and adipose tissue. All membrane-localized enzymes are coloured dark green in the image. First, dihydroxyacetone phosphate (or glycerone phosphate) from glycolysis is used by the cytosolic enzyme glycerol-3-phosphate dehydrogenase [NAD(+)] to synthesize sn-glycerol 3-phosphate. Second, the mitochondrial outer membrane enzyme glycerol-3-phosphate acyltransferase esterifies an acyl-group to the sn-1 position of sn-glycerol 3-phosphate to form 1-acyl-sn-glycerol 3-phosphate (lysophosphatidic acid or LPA). The next three steps are localized to the endoplasmic reticulum membrane. The enzyme 1-acyl-sn-glycerol-3-phosphate acyltransferase converts LPA into phosphatidic acid (1,2-diacyl-sn-glycerol 3-phosphate) by esterifying an acyl-group to the sn-2 position of the glycerol backbone. Next, magnesium-dependent phosphatidate phosphatase catalyzes the conversion of phosphatidic acid into diacylglycerol. Last, the enzyme diacylglycerol O-acyltransferase synthesizes triacylglycerol from diacylglycerol and a fatty acyl-CoA.

Steps
1. NADH + Dihydroxyacetone phosphate + Hydrogen Ion => NAD + Glycerol 3-phosphate; catalysed by Glycerol-3-phosphate dehydrogenase [NAD(+)], cytoplasmic (GPD1)
2. Anteisopentacosanoyl-CoA + Glycerol 3-phosphate => Coenzyme A + LPA(a-25:0/0:0); catalysed by Glycerol-3-phosphate acyltransferase 1, mitochondrial (GPAM)
3. LPA(a-25:0/0:0) + Docosanoyl-CoA => Coenzyme A + PA(a-25:0/22:0); catalysed by 1-acyl-sn-glycerol-3-phosphate acyltransferase alpha (AGPAT1)
4. Water + PA(a-25:0/22:0) => Phosphate + DG(a-25:0/22:0/0:0); catalysed by Phosphatidate phosphatase LPIN1 (LPIN1)
5. Tridecanoyl-CoA + DG(a-25:0/22:0/0:0) => Coenzyme A + TG(a-25:0/22:0/13:0); catalysed by Diacylglycerol O-acyltransferase 1 (DGAT1)

Linked pathways
Glycolysis via Dihydroxyacetone phosphate

Proteins
Glycerol-3-phosphate acyltransferase 1, mitochondrial (GPAM, Q9HCL2); Glycerol-3-phosphate dehydrogenase [NAD(+)], cytoplasmic (GPD1, P21695); 1-acyl-sn-glycerol-3-phosphate acyltransferase alpha (AGPAT1, Q99943); Diacylglycerol O-acyltransferase 1 (DGAT1, O75907); Phosphatidate phosphatase LPIN1 (LPIN1, Q14693)

Metabolites
Anteisopentacosanoyl-CoA; Coenzyme A; DG(a-25:0/22:0/0:0); Dihydroxyacetone phosphate; Docosanoyl-CoA; Glycerol 3-phosphate; Hydrogen Ion; LPA(a-25:0/0:0); NAD; NADH; PA(a-25:0/22:0); Phosphate; TG(a-25:0/22:0/13:0); Tridecanoyl-CoA; Water

References
PMID 18238778, PMID 21873652, PMID 16214399, PMID 8944226, PMID 24549054, PMID 7772607, PMID 14702039, PMID 17974005